AGORA 1.03 Akkermansia muciniphila ATCC BAA-835: genome-scale metabolic model of Akkermansia muciniphila ATCC BAA-835
AGORA reconstructs the metabolism of human gut microbes semi-automatically (Magnusdottir et al. 2017, PMID 27893703).

The model has 1142 reactions, 994 metabolites and 595 genes. Metabolites by compartment: cytosol 863, extracellular space 131.

Subsystems (reactions, genes):
- Exchange/demand reaction: 148, 95
- Transport, extracellular: 121, 49
- Fatty acid synthesis: 119, 10
- Glycerophospholipid metabolism: 110, 12
- Nucleotide interconversion: 50, 17
- Lipopolysaccharide biosynthesis: 30, 12
- Valine, leucine, and isoleucine metabolism: 27, 17
- Folate metabolism: 27, 19
- Glycolysis/gluconeogenesis: 23, 21
- Arginine and proline metabolism: 21, 16
- Glycine, serine, alanine, and threonine metabolism: 19, 17
- Terpenoid backbone biosynthesis: 19, 12
- Citric acid cycle: 18, 13
- Peptide metabolism: 18, 1
- Biotin metabolism: 17, 6
- Ubiquinone and other terpenoid-quinone biosynthesis: 17, 6
- Cell wall biosynthesis: 17, 13
- Methionine and cysteine metabolism: 16, 18
- Vitamin B12 metabolism: 15, 6
- Aminosugar metabolism: 15, 21
- NAD metabolism: 15, 10
- O-Glycan degradation: 15, 0
- Pyruvate metabolism: 14, 13
- Starch and sucrose metabolism: 12, 8
- Histidine metabolism: 12, 10
- Purine synthesis: 11, 10
- Vitamin B2 metabolism: 11, 7
- Pyrimidine synthesis: 11, 17
- Phenylalanine metabolism: 11, 12
- CoA synthesis: 10, 10
- Tryptophan metabolism: 10, 10
- Pentose phosphate pathway: 10, 8
- Fructose and mannose metabolism: 10, 9
- Vitamin B6 metabolism: 9, 7
- Glyoxylate and dicarboxylate metabolism: 9, 6
- Glutamate metabolism: 9, 8
- Thiamine metabolism: 8, 11
- Reactions with no subsystem: 8, 28
- Alanine and aspartate metabolism: 7, 11
- Lysine metabolism: 6, 6
- Tyrosine metabolism: 6, 4
- Propanoate metabolism: 6, 7
- Urea cycle: 6, 4
- Pyrimidine catabolism: 6, 2
- Sulfur metabolism: 5, 6
- Galactose metabolism: 5, 13
- Cholesterol metabolism: 4, 3
- Heme synthesis: 4, 4
- Plant polysaccharide degradation: 4, 2
- Purine catabolism: 3, 3
- Pentose and glucuronate interconversions: 3, 3
- Fatty acid oxidation: 3, 5
- Tetrahydrobiopterin metabolism: 3, 3
- Nucleotide salvage pathway: 3, 2
- Inositol phosphate metabolism: 3, 1
- Unassigned: 3, 4
- ROS detoxification: 3, 3
- Aminobenzoate degradation: 2, 2
- Miscellaneous: 2, 0
- Glutathione metabolism: 2, 1
- Nucleotide sugar metabolism: 2, 3
- tRNA Charging: 2, 2
- Others: 2, 3
- Methane metabolism: 1, 0
- beta-Alanine metabolism: 1, 1
- Benzoate degradation: 1, 1
- Oxidative phosphorylation: 1, 1
- Lipoate metabolism: 1, 1

Biomass reaction biomass345: 0.0030965 10-Formyltetrahydrofolate + 0.0030965 2-Demethylmenaquinone 8 + 0.0030965 5-Methyltetrahydrofolate + 0.0030965 acyl carrier protein + 0.025011 Peptidoglycan polymer (n subunits) + 0.0030965 Adenosylcobalamin + 0.42793 L-alanine + 0.0030965 S-Adenosyl-L-methionine + 0.2467 L-argininium(1+) + 0.20083 L-asparagine + 0.20083 L-aspartate(1-) + 40.1102 ATP + 0.0030965 calcium(2+) + 0.0030965 Chloride + 0.010648 cardiolipin (tetraoctadecanoyl, n-C18:0) + 0.010648 cardiolipin (14-methyl-hexadecanoyl, anteiso-C17) + 0.010648 cardiolipin (15-methyl-hexadecanoyl, iso-C17) + 0.0030965 Coenzyme A + 0.0030965 Co2+ + 0.025011 core oligosaccharide lipid A + 0.084104 CTP + 0.0030965 Cu2+ + 0.076146 L-cysteine + 0.016021 dATP + 0.016021 dCTP + 0.016021 dGTP + DNA replication + 0.016021 dTTP + 0.0030965 Flavin adenine dinucleotide oxidized + 0.0030965 Fe2+ + 0.0030965 Fe3+ + 0.21909 L-glutamine + 0.21909 L-glutamate(1-) + 0.50987 Glycine + 0.0030965 Reduced glutathione + 0.13541 GTP + 35.5403 Water + 0.079264 L-histidine + 0.2418 L-isoleucine + 0.0030965 potassium + 0.37539 L-leucine + 0.28544 L-lysinium(1+) + 0.1278 L-methionine + 0.0030965 magnesium + 0.0030965 Mn2+ + 0.0030965 Menaquinone 8 + 0.0030965 Nicotinamide adenine dinucleotide + 0.0030965 Nicotinamide adenine dinucleotide phosphate + 0.010648 phosphatidylethanolamine (dioctadecanoyl, n-C18:0) + 0.010648 Phosphatidylethanolamine (14-methyl-hexadecanoyl, anteiso-C17) + 0.010648 Phosphatidylethanolamine (15-methyl-hexadecanoyl, iso-C17) + 0.010648 Phosphatidylglycerol (dioctadecanoyl, n-C18:0) + 0.010648 Phosphatidylglycerol (14-methyl-hexadecanoyl, anteiso-C17) + 0.010648 Phosphatidylglycerol (15-methyl-hexadecanoyl, iso-C17) + 0.15452 L-phenylalanine + 0.0030965 Protoheme + 0.18435 L-proline + Protein biosynthesis + 0.0030965 Putrescine + 0.0030965 Pyridoxal 5-phosphate + 0.0030965 Ubiquinone-8 + 0.0030965 Riboflavin + RNA transcription + 0.17946 L-serine + 0.0030965 Siroheme + 0.0030965 sulfate + 0.0030965 Spermidine + 0.0030965 5,6,7,8-Tetrahydrofolate + 0.0030965 Thiamine diphosphate + 0.21107 L-threonine + 0.047202 L-tryptophan + 0.12068 L-tyrosine + 0.025011 Undecaprenyl diphosphate + 0.090832 UTP + 0.35223 L-valine + 0.0030965 Zinc => 0.025011 Peptidoglycan polymer (n-1 subunits) + 40 ADP + 0.0030965 apoprotein + Produced biomass + 0.0030965 Cobinamide + 0.0030965 5,6-Dimethylbenzimidazole + 40 proton + 39.9969 hydrogenphosphate + 0.4846 Diphosphate